One subsystem of AGORA 1.03 Streptococcus vestibularis F0396, a genome-scale metabolic model of Streptococcus vestibularis F0396: 5 reactions and 4 genes.

reaction | equation | compartment | EC | gene rule | PMID
N-acetylglutamate synthase | Acetyl-CoA + L-glutamate(1-) -> N-acetyl-L-glutamate(2-) + CoA + H+ | cytosol | 2.3.1.1 | 904306.3.peg.1921 | -
N-acetyl-g-glutamyl-phosphate reductase | 2-acetamido-5-oxopentanoate + NADP+ + phosphate <-> N-acetyl-L-gamma-glutamyl phosphate(3-) + H+ + NADPH | cytosol | 1.2.1.38 | 904306.3.peg.1920 | -
L-Glutamate 5-Semialdehyde Dehydratase (Spontaneous) | L-Glutamate 5-semialdehyde -> 1-Pyrroline-5-carboxylate + H2O + H+ | cytosol | - | unknown gene | -
ornithine carbamoyltransferase | Carbamoyl phosphate + Ornithine <-> L-citrulline + H+ + phosphate | cytosol | 2.1.3.3 | g.3655.peg.20 | -
Ornithine Decarboxylase | H+ + Ornithine -> CO2 + Putrescine | cytosol | 4.1.1.17 | g.3655.peg.1498 | -

Genes: 904306.3.peg.1921, 904306.3.peg.1920, g.3655.peg.20, g.3655.peg.1498

Subsystem: Urea cycle